One subsystem of AGORA2 Enterococcus faecium E1258, a genome-scale metabolic model of Enterococcus faecium E1258, version 2.01: 4 reactions and 2 genes.

1. Glycochenodeoxycholate hydrolysis by bile salt hydrolase (EC 3.5.1.24)
   glycochenodeoxycholate + H2O → chenodeoxycholate + Glycine + H+  (extracellular space)
   Genes: 1138892.3.177.peg or 1138892.3.1944.peg

2. Glycocholate hydrolysis by bile salt hydrolase (EC 3.5.1.24)
   glycocholate + H2O → Cholate + Glycine + H+  (extracellular space)
   Genes: 1138892.3.177.peg or 1138892.3.1944.peg

3. Taurochenodeoxycholate hydrolysis by bile salt hydrolase (EC 3.5.1.24, EC 3.5.1.74)
   H2O + taurochenodeoxycholate → chenodeoxycholate + H+ + Taurine  (extracellular space)
   Genes: 1138892.3.177.peg or 1138892.3.1944.peg

4. Taurocholate hydrolysis by bile salt hydrolase (EC 3.5.1.24)
   H2O + taurocholate → Cholate + H+ + Taurine  (extracellular space)
   Genes: 1138892.3.177.peg or 1138892.3.1944.peg

Subsystem: Bile acid metabolism